One subsystem of YL45 (AGStecher/OMM12-Resource), a genome-scale metabolic model of Turicimonas muris: 56 reactions and 6 genes.

1. Dodecanoyl-[acyl-carrier protein]:malonyl-CoA C-acyltransferase(decarboxylating, oxoacyl- and enoyl-reducing), EC 1.3.1.9
   H+ + NADH + (2E)-Dodecenoyl-[acp] → NAD + Dodecanoyl-ACP  (cytosol)
   Genes: QQQ95969_1 or QQQ96344_1 or QQQ96967_1

2. dodecanoyl-[acyl-carrier-protein]:malonyl-[acyl-carrier-protein] C-acyltransferase (decarboxylating), EC 2.3.1.179, 2.3.1.41
   H+ + Dodecanoyl-ACP + Malonyl-acyl-carrierprotein- → CO2 + 3-oxotetradecanoyl-acp + ACP  (cytosol)
   Genes: QQQ95969_1 or QQQ96633_1 or QQQ96636_1

3. (3R)-3-Hydroxytetradecanoyl-[acyl-carrier-protein]:NADP+ oxidoreductase, EC 1.1.1.100
   NADP + HMA ⇌ H+ + NADPH + 3-oxotetradecanoyl-acp  (cytosol)
   Genes: QQQ95969_1 or QQQ96634_1

4. (3R)-3-Hydroxybutanoyl-[acyl-carrier-protein] hydro-lyase, EC 4.2.1.59, 4.2.1.58, 4.2.1.60, 4.2.1.61
   (R)-3-Hydroxybutanoyl-[acyl-carrier protein] → H2O + But-2-enoyl-[acyl-carrier protein]  (cytosol)

5. Butyryl-[acyl-carrier protein]:malonyl-CoA C-acyltransferase(decarboxylating, oxoacyl- and enoyl-reducing), EC 1.3.1.9
   H+ + NADH + But-2-enoyl-[acyl-carrier protein] → NAD + Butyryl-ACP  (cytosol)
   Genes: QQQ95969_1 or QQQ96344_1 or QQQ96967_1

6. butyryl-[acyl-carrier protein]:malonyl-[acyl-carrier-protein] C-acyltransferase (decarboxylating), EC 2.3.1.179, 2.3.1.41
   H+ + Butyryl-ACP + Malonyl-acyl-carrierprotein- → CO2 + 3-Oxohexanoyl-[acp] + ACP  (cytosol)
   Genes: QQQ95969_1 or QQQ96633_1 or QQQ96636_1

7. (3R)-3-Hydroxyhexanoyl-[acyl-carrier-protein]:NADP+ oxidoreductase, EC 1.1.1.100
   NADP + D-3-Hydroxyhexanoyl-[acp] ⇌ H+ + NADPH + 3-Oxohexanoyl-[acp]  (cytosol)
   Genes: QQQ95969_1 or QQQ96634_1

8. 3-hydroxyacyl-[acyl-carrier-protein] dehydratase (n-C4:0), EC 4.2.1.59, 4.2.1.58, 4.2.1.60, 4.2.1.61
   (R)-3-Hydroxyacyl-[acyl-carrier protein] ⇌ H2O + But-2-enoyl-[acyl-carrier protein]  (cytosol)

9. (3R)-3-Hydroxybutanoyl-[acyl-carrier-protein] hydro-lyase, EC 2.3.1.86
   D-3-Hydroxyhexanoyl-[acp] ⇌ H2O + (2E)-Hexenoyl-[acp]  (cytosol)
   Genes: QQQ95969_1

10. Hexanoyl-[acyl-carrier protein]:malonyl-CoA C-acyltransferase(decarboxylating, oxoacyl- and enoyl-reducing), EC 1.3.1.9
   H+ + NADH + (2E)-Hexenoyl-[acp] → NAD + Hexanoyl-ACP  (cytosol)
   Genes: QQQ95969_1 or QQQ96344_1 or QQQ96967_1

11. hexanoyl-[acyl-carrier protein]:malonyl-[acyl-carrier-protein] C-acyltransferase (decarboxylating), EC 2.3.1.179, 2.3.1.41
   H+ + Hexanoyl-ACP + Malonyl-acyl-carrierprotein- → CO2 + 3-oxooctanoyl-acp + ACP  (cytosol)
   Genes: QQQ95969_1 or QQQ96633_1 or QQQ96636_1

12. (3R)-3-Hydroxyoctanoyl-[acyl-carrier-protein]:NADP+ oxidoreductase, EC 1.1.1.100
   NADP + (R)-3-Hydroxyoctanoyl-[acyl-carrier protein] ⇌ H+ + NADPH + 3-oxooctanoyl-acp  (cytosol)
   Genes: QQQ95969_1 or QQQ96634_1

13. (3R)-3-Hydroxypalmitoyl-[acyl-carrier-protein] hydro-lyase, EC 2.3.1.86
   R-3-hydroxypalmitoyl-acyl-carrierprotein- ⇌ H2O + (2E)-Hexadecenoyl-[acp]  (cytosol)
   Genes: QQQ95969_1

14. Hexadecanoyl-[acyl-carrier protein]:malonyl-CoA C-acyltransferase(decarboxylating, oxoacyl- and enoyl-reducing), EC 1.3.1.9
   H+ + NADH + (2E)-Hexadecenoyl-[acp] → NAD + hexadecanoyl-acp  (cytosol)
   Genes: QQQ95969_1 or QQQ96344_1 or QQQ96967_1

15. trans hexadecenoyl-[acp] reductase, EC 1.3.1.9
   H+ + NADH + (2E)-Hexadecenoyl-[acp] → NAD + Palmitoyl-ACP  (cytosol)
   Genes: QQQ96344_1 or QQQ96967_1

16. 3-oxoacyl-[acyl-carrier-protein] synthase (n-C18:0), EC 2.3.1.179, 2.3.1.41
   H+ + Malonyl-acyl-carrierprotein- + Palmitoyl-ACP → CO2 + ACP + 3-Oxooctadecanoyl-[acyl-carrier protein]  (cytosol)
   Genes: QQQ96636_1

17. 3-oxoacyl-[acyl-carrier-protein] reductase (n-C18:0), EC 1.1.1.100
   H+ + NADPH + 3-Oxooctadecanoyl-[acyl-carrier protein] ⇌ NADP + R-3-Hydroxyoctadecanoyl-acyl-carrierprotein-  (cytosol)
   Genes: QQQ96634_1

18. 3-hydroxyacyl-[acyl-carrier-protein] dehydratase (n-C18:0), EC 4.2.1.59, 4.2.1.58, 4.2.1.60, 4.2.1.61
   R-3-Hydroxyoctadecanoyl-acyl-carrierprotein- → H2O + trans-octadec-2-enoyl-[acyl-carrier protein]  (cytosol)

19. (3R)-3-Hydroxybutanoyl-[acyl-carrier-protein] hydro-lyase, EC 2.3.1.86
   (R)-3-Hydroxyoctanoyl-[acyl-carrier protein] → H2O + (2E)-Octenoyl-[acp]  (cytosol)
   Genes: QQQ95969_1

20. Octanoyl-[acyl-carrier protein]:malonyl-CoA C-acyltransferase(decarboxylating, oxoacyl- and enoyl-reducing), EC 1.3.1.9
   H+ + NADH + (2E)-Octenoyl-[acp] → NAD + Octanoyl-ACP  (cytosol)
   Genes: QQQ95969_1 or QQQ96344_1 or QQQ96967_1

21. Octanoyl-[acyl-carrier protein]:malonyl-[acyl-carrier-protein] C-acyltransferase (decarboxylating), EC 2.3.1.179, 2.3.1.41
   H+ + Octanoyl-ACP + Malonyl-acyl-carrierprotein- → CO2 + 3-oxodecanoyl-acp + ACP  (cytosol)
   Genes: QQQ95969_1 or QQQ96633_1 or QQQ96636_1

22. (3R)-3-Hydroxydecanoyl-[acyl-carrier-protein]:NADP+ oxidoreductase, EC 1.1.1.100
   H+ + NADPH + 3-oxodecanoyl-acp → NADP + (R)-3-Hydroxydecanoyl-[acyl-carrier protein]  (cytosol)
   Genes: QQQ95969_1 or QQQ96634_1

23. (3R)-3-Hydroxybutanoyl-[acyl-carrier-protein] hydro-lyase, EC 2.3.1.86
   (R)-3-Hydroxydecanoyl-[acyl-carrier protein] ⇌ H2O + (2E)-Decenoyl-[acp]  (cytosol)
   Genes: QQQ95969_1

24. Decanoyl-[acyl-carrier protein]:malonyl-CoA C-acyltransferase(decarboxylating, oxoacyl- and enoyl-reducing), EC 1.3.1.9
   H+ + NADH + (2E)-Decenoyl-[acp] → NAD + Decanoyl-ACP  (cytosol)
   Genes: QQQ95969_1 or QQQ96344_1 or QQQ96967_1

25. Decanoyl-[acyl-carrier protein]:malonyl-[acyl-carrier-protein] C-acyltransferase (decarboxylating), EC 2.3.1.179, 2.3.1.41
   H+ + Decanoyl-ACP + Malonyl-acyl-carrierprotein- → CO2 + 3-oxododecanoyl-acp + ACP  (cytosol)
   Genes: QQQ95969_1 or QQQ96633_1 or QQQ96636_1

26. (3R)-3-Hydroxydodecanoyl-[acyl-carrier-protein]:NADP+ oxidoreductase, EC 1.1.1.100
   NADP + D-3-Hydroxydodecanoyl-[acp] ⇌ H+ + NADPH + 3-oxododecanoyl-acp  (cytosol)
   Genes: QQQ95969_1 or QQQ96634_1

27. (3R)-3-Hydroxypalmitoyl-[acyl-carrier-protein] hydro-lyase, EC 2.3.1.86
   HMA ⇌ H2O + (2E)-Tetradecenoyl-[acp]  (cytosol)
   Genes: QQQ95969_1

28. Tetradecanoyl-[acyl-carrier protein]:malonyl-CoA C-acyltransferase(decarboxylating, oxoacyl- and enoyl-reducing), EC 1.3.1.9
   H+ + NADH + (2E)-Tetradecenoyl-[acp] → NAD + Myristoyl-ACP  (cytosol)
   Genes: QQQ95969_1 or QQQ96344_1 or QQQ96967_1

29. Tetradecanoyl-[acyl-carrier protein]:malonyl-[acyl-carrier-protein] C-acyltransferase (decarboxylating), EC 2.3.1.179, 2.3.1.41
   H+ + Myristoyl-ACP + Malonyl-acyl-carrierprotein- → CO2 + 3-oxohexadecanoyl-acp + ACP  (cytosol)
   Genes: QQQ95969_1 or QQQ96633_1 or QQQ96636_1

30. (3R)-3-Hydroxypalmitoyl-[acyl-carrier-protein]:NADP+ oxidoreductase, EC 1.1.1.100
   NADP + R-3-hydroxypalmitoyl-acyl-carrierprotein- ⇌ H+ + NADPH + 3-oxohexadecanoyl-acp  (cytosol)
   Genes: QQQ95969_1 or QQQ96634_1

31. (3R)-3-Hydroxybutanoyl-[acyl-carrier protein]:NADP+ oxidoreductase, EC 1.1.1.100
   NADP + (R)-3-Hydroxybutanoyl-[acyl-carrier protein] ⇌ H+ + NADPH + Acetoacetyl-ACP  (cytosol)
   Genes: QQQ95969_1 or QQQ96634_1

32. Acyl-[acyl-carrier-protein]:malonyl-[acyl-carrier-protein] C-acyltransferase (decarboxylating), EC 2.3.1.179, 2.3.1.41
   H+ + Malonyl-acyl-carrierprotein- + Acetyl-ACP → CO2 + Acetoacetyl-ACP + ACP  (cytosol)
   Genes: QQQ95969_1 or QQQ96633_1 or QQQ96636_1

33. acyl-[acyl-carrier-protein]:NAD+ oxidoreductase, EC 1.3.1.9
   H+ + NADH + trans-2,3-Dehydroacyl-[acyl-carrier protein] → NAD + Acyl-[acyl-carrier protein]  (cytosol)
   Genes: QQQ96344_1 or QQQ96967_1

34. (3R)-3-Hydroxypalmitoyl-[acyl-carrier protein] hydro-lyase, EC 4.2.1.59, 4.2.1.58, 4.2.1.60, 4.2.1.61
   R-3-hydroxypalmitoyl-acyl-carrierprotein- ⇌ H2O + 2-Hexadecenoyl-[acyl-carrier protein]  (cytosol)

35. rxn07579, EC 1.3.1.9
   H+ + NADH + (2E)-Octadecenoyl-[acp] → NAD + Stearoyl-[acyl-carrier protein]  (cytosol)
   Genes: QQQ96344_1 or QQQ96967_1

36. 3-oxoacyl-[acyl-carrier-protein] synthase (n-C12:1), EC 2.3.1.179, 2.3.1.41
   H+ + Malonyl-acyl-carrierprotein- + cis-dec-3-enoyl-[acyl-carrier protein] → CO2 + ACP + 3-oxo-cis-dodec-5-enoyl-[acyl-carrier protein]  (cytosol)
   Genes: QQQ96636_1

37. 3-oxoacyl-[acyl-carrier-protein] reductase (n-C12:1), EC 1.1.1.100
   H+ + NADPH + 3-oxo-cis-dodec-5-enoyl-[acyl-carrier protein] ⇌ NADP + (R)-3-hydroxy-cis-dodec-5-enoyl-[acyl-carrier protein]  (cytosol)
   Genes: QQQ96634_1

38. 3-hydroxyacyl-[acyl-carrier-protein] dehydratase (n-C12:1), EC 4.2.1.59, 4.2.1.58, 4.2.1.60, 4.2.1.61
   (R)-3-hydroxy-cis-dodec-5-enoyl-[acyl-carrier protein] → H2O + trans-3-cis-5-dodecenoyl-[acyl-carrier protein]  (cytosol)

39. enoyl-[acyl-carrier-protein] reductase (NADH) (n-C12:1), EC 1.3.1.9
   H+ + NADH + trans-3-cis-5-dodecenoyl-[acyl-carrier protein] ⇌ NAD + cis-dodec-5-enoyl-[acyl-carrier protein]  (cytosol)
   Genes: QQQ96344_1 or QQQ96967_1

40. 3-oxoacyl-[acyl-carrier-protein] synthase (n-C14:1), EC 2.3.1.179, 2.3.1.41
   H+ + Malonyl-acyl-carrierprotein- + cis-dodec-5-enoyl-[acyl-carrier protein] → CO2 + ACP + 3-oxo-cis-myristol-7-eoyl-[acyl-carrier protein]  (cytosol)
   Genes: QQQ96636_1

41. 3-oxoacyl-[acyl-carrier-protein] reductase (n-C14:1), EC 1.1.1.100
   H+ + NADPH + 3-oxo-cis-myristol-7-eoyl-[acyl-carrier protein] ⇌ NADP + (R)-3-hydroxy-cis-myristol-7-eoyl-[acyl-carrier protein]  (cytosol)
   Genes: QQQ96634_1

42. 3-hydroxyacyl-[acyl-carrier-protein] dehydratase (n-C14:1), EC 4.2.1.59, 4.2.1.58, 4.2.1.60, 4.2.1.61
   (R)-3-hydroxy-cis-myristol-7-eoyl-[acyl-carrier protein] → H2O + trans-3-cis-7-myristoleoyl-[acyl-carrier protein]  (cytosol)

43. enoyl-[acyl-carrier-protein] reductase (NADH) (n-C14:1), EC 1.3.1.9
   H+ + NADH + trans-3-cis-7-myristoleoyl-[acyl-carrier protein] ⇌ NAD + Tetradecenoyl-ACP  (cytosol)
   Genes: QQQ96344_1 or QQQ96967_1

44. 3-oxoacyl-[acyl-carrier-protein] synthase (n-C16:1), EC 2.3.1.179, 2.3.1.41
   H+ + Malonyl-acyl-carrierprotein- + Tetradecenoyl-ACP → CO2 + ACP + 3-oxo-cis-palm-9-eoyl-[acyl-carrier protein]  (cytosol)
   Genes: QQQ96636_1

45. 3-oxoacyl-[acyl-carrier-protein] reductase (n-C16:1), EC 1.1.1.100
   H+ + NADPH + 3-oxo-cis-palm-9-eoyl-[acyl-carrier protein] ⇌ NADP + (R)-3-hydroxy-cis-palm-9-eoyl-[acyl-carrier protein]  (cytosol)
   Genes: QQQ96634_1

46. 3-hydroxyacyl-[acyl-carrier-protein] dehydratase (n-C16:1), EC 4.2.1.59, 4.2.1.58, 4.2.1.60, 4.2.1.61
   (R)-3-hydroxy-cis-palm-9-eoyl-[acyl-carrier protein] → H2O + trans-3-cis-9-palmitoleoyl-[acyl-carrier protein]  (cytosol)

47. enoyl-[acyl-carrier-protein] reductase (NADH) (n-C16:1), EC 1.3.1.9
   H+ + NADH + trans-3-cis-9-palmitoleoyl-[acyl-carrier protein] ⇌ NAD + Hexadecenoyl-ACP  (cytosol)
   Genes: QQQ96344_1 or QQQ96967_1

48. 3-oxoacyl-[acyl-carrier-protein] synthase (n-C18:1), EC 2.3.1.179, 2.3.1.41
   H+ + Malonyl-acyl-carrierprotein- + Hexadecenoyl-ACP → CO2 + ACP + 3-oxo-cis-vacc-11-enoyl-[acyl-carrier protein]  (cytosol)
   Genes: QQQ96636_1

49. 3-oxoacyl-[acyl-carrier-protein] reductase (n-C18:1), EC 1.1.1.100
   H+ + NADPH + 3-oxo-cis-vacc-11-enoyl-[acyl-carrier protein] ⇌ NADP + (R)-3-hydroxy-cis-vacc-11-enoyl-[acyl-carrier protein]  (cytosol)
   Genes: QQQ96634_1

50. 3-hydroxyacyl-[acyl-carrier-protein] dehydratase (n-C18:1), EC 4.2.1.59, 4.2.1.58, 4.2.1.60, 4.2.1.61
   (R)-3-hydroxy-cis-vacc-11-enoyl-[acyl-carrier protein] → H2O + trans-3-cis-11-vacceoyl-[acyl-carrier protein]  (cytosol)

51. enoyl-[acyl-carrier-protein] reductase (NADH) (n-C18:1), EC 1.3.1.9
   H+ + NADH + trans-3-cis-11-vacceoyl-[acyl-carrier protein] ⇌ NAD + Octadecenoyl-ACP  (cytosol)
   Genes: QQQ96344_1 or QQQ96967_1

52. b-ketoacyl synthetase (Iso-C14:0), EC 2.3.1.179, 2.3.1.41
   12 H+ + 8 NADPH + 4 Malonyl-acyl-carrierprotein- + Iso-C6:0 ACP → 4 H2O + 4 CO2 + 8 NADP + 4 ACP + Iso-C14:0 ACP  (cytosol)
   Genes: QQQ96636_1

53. b-ketoacyl synthetase (Iso-C15:0), EC 2.3.1.179, 2.3.1.41
   12 H+ + 8 NADPH + 4 Malonyl-acyl-carrierprotein- + Iso-C7:0 ACP → 4 H2O + 4 CO2 + 8 NADP + 4 ACP + iso-C15:0 ACP  (cytosol)
   Genes: QQQ96636_1

54. b-ketoacyl synthetase (C15:0), EC 2.3.1.179, 2.3.1.41
   15 H+ + 10 NADPH + 5 Malonyl-acyl-carrierprotein- + Fatty Acid (n-C5:0 ACP) → 5 H2O + 5 CO2 + 10 NADP + 5 ACP + pentadecanoyl-ACP (n-C15:0ACP)  (cytosol)
   Genes: QQQ96636_1

55. b-ketoacyl synthetase (Iso-C16:0), EC 2.3.1.179, 2.3.1.41
   15 H+ + 10 NADPH + 5 Malonyl-acyl-carrierprotein- + Iso-C6:0 ACP → 5 H2O + 5 CO2 + 10 NADP + 5 ACP + Iso-C16:0 ACP  (cytosol)
   Genes: QQQ96636_1

56. b-ketoacyl synthetase (C17:0), EC 2.3.1.179, 2.3.1.41
   18 H+ + 12 NADPH + 6 Malonyl-acyl-carrierprotein- + Fatty Acid (n-C5:0 ACP) → 6 H2O + 6 CO2 + 12 NADP + 6 ACP + heptadecanoyl-ACP (n-C17:0ACP)  (cytosol)
   Genes: QQQ96636_1

Subsystem: (5Z)-dodecenoate biosynthesis II